One subsystem of Gut microbiome atlas model msp_1257, a genome-scale metabolic model of [Clostridium] sp. CAG:921 (metagenomic species pangenome msp_1257): 11 reactions.
The model file names no subsystems; reactions are grouped by the subsystem or pathway that their identifiers have in BiGG, VMH, KEGG or MetaCyc, so a group may be only a fragment of its pathway.

- 2 NAD + CoA + Mevalonic acid <-> 2 NADH + 2 H+ + HMG-CoA in the cytosol. (R)-Mevalonate:NAD+ oxidoreductase (CoA-acetylating) (EC 1.1.1.88), no gene assigned.
- ATP + 5-phosphomevalonate <-> ADP + 5-diphosphomevalonate in the cytosol. ATP:(R)-5-phosphomevalonate phosphotransferase (EC 2.7.4.2), no gene assigned.
- ATP + 5-diphosphomevalonate -> ADP + Phosphate + CO2 + Isopentenyldiphosphate in the cytosol. ATP:(R)-5-diphosphomevalonate carboxy-lyase (dehydrating) (EC 4.1.1.33), no gene assigned.
- Isopentenyldiphosphate <-> DMAPP in the cytosol. Isopentenyl-diphosphate delta3-delta2-isomerase (EC 5.3.3.2), no gene assigned.
- Isopentenyldiphosphate + DMAPP -> PPi + Geranyldiphosphate in the cytosol. Dimethylallyl-diphosphate:isopentenyl-diphosphate (EC 2.5.1.1, 2.5.1.10, 2.5.1.29), no gene assigned.
- Isopentenyldiphosphate + Geranyldiphosphate -> PPi + Farnesyldiphosphate in the cytosol. Geranyl-diphosphate:isopentenyl-diphosphate geranyltrans-transferase (EC 2.5.1.1, 2.5.1.10, 2.5.1.29), no gene assigned.
- 3 Isopentenyldiphosphate + Farnesyldiphosphate -> 3 PPi + all-trans-Hexaprenyl diphosphate in the cytosol. Hexaprenyl-pyrophosphate-synthase (EC 2.5.1.83), no gene assigned.
- CTP + 2-C-methyl-D-erythritol4-phosphate <-> PPi + 4--cytidine5-diphospho-2-C-methyl-D-erythritol in the cytosol. CTP: 2-C-Methyl-D-erythritol 4-phosphate cytidylyltransferase (EC 2.7.7.60), no gene assigned.
- NADP + 2-C-methyl-D-erythritol4-phosphate <-> NADPH + H+ + 1-deoxy-D-xylulose5-phosphate in the cytosol. 1-Deoxy-D-xylulose-5-phosphate isomeroreductase (EC 1.1.1.267), no gene assigned.
- NADPH + H+ + 1-Hydroxy-2-methyl-2-butenyl 4-diphosphate -> H2O + NADP + Isopentenyldiphosphate in the cytosol. isopentenyl-diphosphate:NAD(P)+ oxidoreductase (EC 1.17.1.2), no gene assigned.
- NADH + H+ + 1-Hydroxy-2-methyl-2-butenyl 4-diphosphate -> H2O + NAD + DMAPP in the cytosol. 1-hydroxy-2-methyl-2-(E)-butenyl 4-diphosphate reductase (dmpp) (EC 1.17.1.2), no gene assigned.

Subsystem: Terpenoid backbone biosynthesis